Benzoate degradation - Halodesulfurarchaeum formicicum HSR6
KEGG pathway hhsr00362
Organism: Halodesulfurarchaeum formicicum HSR6 (Prokaryotes > Archaea > Methanobacteriota > Halodesulfurarchaeum)
The steps and any description are KEGG's general ones. This genome's genes are matched to them by orthology.
Class: Metabolism > Xenobiotics biodegradation and metabolism

Reactions:
* Catechol => 2-Hydroxymuconate semialdehyde. Catechol + Oxygen <=> 2-Hydroxymuconate semialdehyde (R00816, EC 1.13.11.2). Catalysed by catechol 2,3-dioxygenase: HSR6_0276.
* Acetoacetyl-CoA => Acetyl-CoA. 2 Acetyl-CoA <=> CoA + Acetoacetyl-CoA (R00238, EC 2.3.1.9). Catalysed by acetyl-CoA C-acetyltransferase: atoB (HSR6_1200).
* 3-Sulfocatechol => 2-Hydroxymuconate. 3-Sulfocatechol + Oxygen + H2O <=> 2-Hydroxymuconate + Sulfite (R07795, EC 1.13.11.2). Catalysed by catechol 2,3-dioxygenase: HSR6_0276.
